One subsystem of iJN1463 (areias03/tmCOM), a genome-scale metabolic model of an organism or community that the file does not name: 23 reactions.
The model file names no subsystems; reactions are grouped by the subsystem or pathway that their identifiers have in BiGG, VMH, KEGG or MetaCyc, so a group may be only a fragment of its pathway.

reaction | equation | compartment | EC | gene rule | PMID
Feruloyl coenzyme A synthetase  AMP forming | 3,4-Dihydroxy-trans-cinnamate + ATP C10H12N5O13P3 + CoA -> AMP C10H12N5O7P + Caffeoyl-CoA + Diphosphate | cytosol | 6.2.1.12 | - | -
Enoyl CoA hydratasealdolase | Caffeoyl-CoA + H2O -> 3,4-dihydroxybenzaldehyde + Acetyl-CoA | cytosol | - | - | -
Vanillin NAD oxidoreductase  34dhbald | 3,4-dihydroxybenzaldehyde + H2O + NAD+ -> 3,4-Dihydroxybenzoate + 2 H+ + NADH | cytosol | - | - | -
Protocatechuate 3 4 dioxygenase | 3,4-Dihydroxybenzoate + O2 -> Cis,cis-Butadiene-1,2,4-tricarboxylate + 2 H+ | cytosol | 1.13.11.3 | - | -
3 carboxy cis cis muconate cycloisomerase | Cis,cis-Butadiene-1,2,4-tricarboxylate + H+ -> 4-Carboxymuconolactone | cytosol | 5.5.1.2 | - | -
4-CARBOXYMUCONOLACTONE-DECARBOXYLASE-RXN | 4-Carboxymuconolactone + H+ -> 5-Oxo-4,5-dihydrofuran-2-acetate + CO2 | cytosol | 4.1.1.44 | - | -
Mucolactone isomerase | Mucolactone <-> 5-Oxo-4,5-dihydrofuran-2-acetate | cytosol | 5.3.3.4 | - | -
3-oxoadipate enol-lactone hydrolase | 5-Oxo-4,5-dihydrofuran-2-acetate + H2O -> 3-Oxoadipate + H+ | cytosol | 3.1.1.24 | - | -
3-oxoadipate CoA-transferase | 3-Oxoadipate + Succinyl-CoA -> 3-Oxoadipyl-CoA + Succinate | cytosol | 2.8.3.6 | - | -
Dehydroshikimate dehydratase | 3-Dehydroshikimate -> 3,4-Dihydroxybenzoate + H2O | cytosol | 4.2.1.118 | - | -
Benzoate 1,2-dioxygenase | Benzoate + H+ + NADH + O2 -> Cis-1,2-Dihydroxycyclohexa-3,5-diene-1-carboxylate + NAD+ | cytosol | 1.14.12.10 | - | -
1,2-dihydrodihydroxybenzoate dehydrogenase | Cis-1,2-Dihydroxycyclohexa-3,5-diene-1-carboxylate + NAD+ -> Catechol + CO2 + NADH | cytosol | 1.3.1.25 | - | -
Catechol 1,2-dioxygenase; | Catechol + O2 -> Cis,cis-Muconate + 2 H+ | cytosol | 1.13.11.1 | - | -
Muconate cycloisomerase | Cis,cis-Muconate + H+ <-> Mucolactone | cytosol | 5.5.1.1 | - | -
Coniferyl alcohol dehydrogenase | Coniferol + NAD+ -> Coniferyl aldehyde + H+ + NADH | cytosol | - | - | -
Coniferyl aldehyde dehydrogenase | Coniferyl aldehyde + H2O + NAD+ -> Ferulate + 2 H+ + NADH | cytosol | 1.2.1.68 | - | -
Feruloyl coenzyme A synthetase  AMP forming | ATP C10H12N5O13P3 + CoA + Ferulate -> AMP C10H12N5O7P + Feruloyl-CoA + Diphosphate | cytosol | 6.2.1.12, 6.2.1.34 | - | -
Enoyl coa hydratasealdolase | Feruloyl-CoA + H2O -> Acetyl-CoA + Vanillin | cytosol | 4.1.2.41 | - | -
VanillinNAD oxidoreductase | H2O + NAD+ + Vanillin -> 2 H+ + NADH + Vanillate | cytosol | 1.2.1.67 | - | -
Vanillateoxygen oxidoreductase  demethylating | H+ + NADH + O2 + Vanillate -> 3,4-Dihydroxybenzoate + Formaldehyde + H2O + NAD+ | cytosol | 1.14.13.82 | - | -
4-Coumarate:Coa Ligase (AMP-Forming) | Trans 4 Hydroxycinnamate C9H7O3 + ATP C10H12N5O13P3 + CoA -> AMP C10H12N5O7P + P coumaroyl CoA C30H38N7O18P3S1 + Diphosphate | cytosol | 6.2.1.12 | - | -
Enoyl CoA hydratasealdolase | P coumaroyl CoA C30H38N7O18P3S1 + H2O -> 4-Hydroxybenzaldehyde + Acetyl-CoA | cytosol | - | - | -
4 hydroxybenzoate NADPHoxygen oxidoreductase  3 hydroxylating | 4-Hydroxybenzoate + H+ + NADPH + O2 -> 3,4-Dihydroxybenzoate + H2O + NADP+ | cytosol | 1.14.13.2, 1.14.13.33 | - | -

Subsystem: Aromatic Compounds Degradation, B Ketoadipate pathway